Transport in [Eubacterium] ventriosum (metagenomic species pangenome msp_0236)
Subsystem of Gut microbiome atlas model msp_0236, a genome-scale metabolic model of [Eubacterium] ventriosum (metagenomic species pangenome msp_0236). It holds 168 reactions.
The model file names no subsystems; reactions are grouped by the subsystem or pathway that their identifiers have in BiGG, VMH, KEGG or MetaCyc, so a group may be only a fragment of its pathway.

1. t_Cl
   Cl- [boundary] <=> Cl- [cytosol]

2. t_Sulfate
   Sulfate [boundary] <=> Sulfate [cytosol]

3. t_Cu2+
   Cu2+ [boundary] <=> Cu2+ [cytosol]

4. t_Mg
   Mg [boundary] <=> Mg [cytosol]

5. t_Ca2+
   Ca2+ [boundary] <=> Ca2+ [cytosol]

6. t_NH3
   NH3 [boundary] <=> NH3 [cytosol]

7. t_H2O
   H2O [boundary] <=> H2O [cytosol]

8. t_Biomass
   Biomass [boundary] <=> Biomass [cytosol]

9. t_Butyrate
   Butyrate [boundary] <=> Butyrate [cytosol]

10. t_D-Lactate
   D-Lactate [boundary] <=> D-Lactate [cytosol]

11. t_Ethanol
   Ethanol [boundary] <=> Ethanol [cytosol]

12. t_Formate
   Formate [boundary] <=> Formate [cytosol]

13. t_H2
   H2 [boundary] <=> H2 [cytosol]

14. t_L-Lactate
   L-Lactate [boundary] <=> L-Lactate [cytosol]

15. t_Nitrite
   Nitrite [boundary] <=> Nitrite [cytosol]

16. t_Phosphate
   Phosphate [boundary] <=> Phosphate [cytosol]

17. t_Propionate
   Propionate [boundary] <=> Propionate [cytosol]

18. t_O2
   O2 [boundary] <=> O2 [cytosol]

19. t_D-Glucose
   D-Glucose [boundary] <=> D-Glucose [cytosol]

20. t_CO2
   CO2 [boundary] <=> CO2 [cytosol]

21. t_Acetate
   Acetate [boundary] <=> Acetate [cytosol]

22. t_Succinate
   Succinate [boundary] <=> Succinate [cytosol]

23. t_(S,S)-2,3-Butanediol
   (S,S)-2,3-Butanediol [boundary] <=> (S,S)-2,3-Butanediol [cytosol]

24. t_H2S
   H2S [boundary] <=> H2S [cytosol]

25. t_Fe2
   Fe2+ [boundary] <=> Fe2+ [cytosol]

26. t_fe3
   fe3 [boundary] <=> fe3 [cytosol]

27. t_Acetaldehyde
   Acetaldehyde [boundary] <=> Acetaldehyde [cytosol]

28. t_Adenosine
   Adenosine [boundary] <=> Adenosine [cytosol]

29. t_AMP
   AMP [boundary] <=> AMP [cytosol]

30. t_Amylotriose
   Amylotriose [boundary] <=> Amylotriose [cytosol]

31. t_BIOT
   BIOT [boundary] <=> BIOT [cytosol]

32. t_Choline
   Choline [boundary] <=> Choline [cytosol]

33. t_Cytidine
   Cytidine [boundary] <=> Cytidine [cytosol]

34. t_Cytosine
   Cytosine [boundary] <=> Cytosine [cytosol]

35. t_DAlanine
   D-Alanine [boundary] <=> D-Alanine [cytosol]

36. t_Deoxyadenosine
   Deoxyadenosine [boundary] <=> Deoxyadenosine [cytosol]

37. t_Deoxycytidine
   Deoxycytidine [boundary] <=> Deoxycytidine [cytosol]

38. t_Deoxyguanosine
   Deoxyguanosine [boundary] <=> Deoxyguanosine [cytosol]

39. t_Deoxyinosine
   Deoxyinosine [boundary] <=> Deoxyinosine [cytosol]

40. t_Deoxyuridine
   Deoxyuridine [boundary] <=> Deoxyuridine [cytosol]

41. t_DRibose
   D-Ribose [boundary] <=> D-Ribose [cytosol]

42. t_DSerine
   D-Serine [boundary] <=> D-Serine [cytosol]

43. t_Glycerol
   Glycerol [boundary] <=> Glycerol [cytosol]

44. t_GSH
   GSH [boundary] <=> GSH [cytosol]

45. t_Guanine
   Guanine [boundary] <=> Guanine [cytosol]

46. t_H2S2O3
   H2S2O3 [boundary] <=> H2S2O3 [cytosol]

47. t_Heme
   Heme [boundary] <=> Heme [cytosol]

48. t_Homocysteine
   Homocysteine [boundary] <=> Homocysteine [cytosol]

49. t_HYXN
   HYXN [boundary] <=> HYXN [cytosol]

50. t_Inosine
   Inosine [boundary] <=> Inosine [cytosol]

51. t_LACT
   LACT [boundary] <=> LACT [cytosol]

52. t_LAlanine
   L-Alanine [boundary] <=> L-Alanine [cytosol]

53. t_LArabinose
   L-Arabinose [boundary] <=> L-Arabinose [cytosol]

54. t_LArginine
   L-Arginine [boundary] <=> L-Arginine [cytosol]

55. t_LAsparagine
   L-Asparagine [boundary] <=> L-Asparagine [cytosol]

56. t_LAspartate
   L-Aspartate [boundary] <=> L-Aspartate [cytosol]

57. t_LCysteine
   L-Cysteine [boundary] <=> L-Cysteine [cytosol]

58. t_LGlutamate
   L-Glutamate [boundary] <=> L-Glutamate [cytosol]

59. t_LGlutamine
   L-Glutamine [boundary] <=> L-Glutamine [cytosol]

60. t_LHistidine
   L-Histidine [boundary] <=> L-Histidine [cytosol]

61. t_LInositol
   L-Inositol [boundary] <=> L-Inositol [cytosol]

62. t_LIsoleucine
   L-Isoleucine [boundary] <=> L-Isoleucine [cytosol]

63. t_LLeucine
   L-Leucine [boundary] <=> L-Leucine [cytosol]

64. t_LLysine
   L-Lysine [boundary] <=> L-Lysine [cytosol]

65. t_LMethionine
   L-Methionine [boundary] <=> L-Methionine [cytosol]

66. t_LPhenylalanine
   L-Phenylalanine [boundary] <=> L-Phenylalanine [cytosol]

67. t_LThreonine
   L-Threonine [boundary] <=> L-Threonine [cytosol]

68. t_LTryptophan
   L-Tryptophan [boundary] <=> L-Tryptophan [cytosol]

69. t_LTyrosine
   L-Tyrosine [boundary] <=> L-Tyrosine [cytosol]

70. t_LValine
   L-Valine [boundary] <=> L-Valine [cytosol]

71. t_Maltose
   Maltose [boundary] <=> Maltose [cytosol]

72. t_Niacin
   Niacin [boundary] <=> Niacin [cytosol]

73. t_Ornithine
   Ornithine [boundary] <=> Ornithine [cytosol]

74. t_PPi
   PPi [boundary] <=> PPi [cytosol]

75. t_Pyridoxol
   Pyridoxol [boundary] <=> Pyridoxol [cytosol]

76. t_XAN
   XAN [boundary] <=> XAN [cytosol]

77. t_(R)3Hydroxybutanoate
   (R)-3-Hydroxybutanoate [boundary] <=> (R)-3-Hydroxybutanoate [cytosol]

78. t_1,3Propanediol
   1,3-Propanediol [boundary] <=> 1,3-Propanediol [cytosol]

79. t_5Deoxyadenosine
   5'-Deoxyadenosine [boundary] <=> 5'-Deoxyadenosine [cytosol]

80. t_Acetoacetate
   Acetoacetate [boundary] <=> Acetoacetate [cytosol]

81. t_Calomide
   Calomide [boundary] <=> Calomide [cytosol]

82. t_Carnosine
   Carnosine [boundary] <=> Carnosine [cytosol]

83. t_Cbl
   Cbl [boundary] <=> Cbl [cytosol]

84. t_Citrate
   Citrate [boundary] <=> Citrate [cytosol]

85. t_CysGly
   Cys-Gly [boundary] <=> Cys-Gly [cytosol]

86. t_Dulcose
   Dulcose [boundary] <=> Dulcose [cytosol]

87. t_Glycine
   Glycine [boundary] <=> Glycine [cytosol]

88. t_Glycolaldehyde
   Glycolaldehyde [boundary] <=> Glycolaldehyde [cytosol]

89. t_LProline
   L-Proline [boundary] <=> L-Proline [cytosol]

90. t_Maltohexaose
   Maltohexaose [boundary] <=> Maltohexaose [cytosol]

91. t_Methanol
   Methanol [boundary] <=> Methanol [cytosol]

92. t_NAcetylDglucosamine
   N-Acetyl-D-glucosamine [boundary] <=> N-Acetyl-D-glucosamine [cytosol]

93. t_PM
   PM [boundary] <=> PM [cytosol]

94. t_Putrescine
   Putrescine [boundary] <=> Putrescine [cytosol]

95. t_Pyridoxal
   Pyridoxal [boundary] <=> Pyridoxal [cytosol]

96. t_Riboflavin
   Riboflavin [boundary] <=> Riboflavin [cytosol]

97. t_Salicin
   Salicin [boundary] <=> Salicin [cytosol]

98. t_Sorbitol
   Sorbitol [boundary] <=> Sorbitol [cytosol]

99. t_Spermidine
   Spermidine [boundary] <=> Spermidine [cytosol]

100. t_Sucrose
   Sucrose [boundary] <=> Sucrose [cytosol]

101. t_Taurine
   Taurine [boundary] <=> Taurine [cytosol]

102. t_Thiamin
   Thiamin [boundary] <=> Thiamin [cytosol]

103. t_Thyminose
   Thyminose [boundary] <=> Thyminose [cytosol]

104. t_TRHL
   TRHL [boundary] <=> TRHL [cytosol]

105. t_Uracil
   Uracil [boundary] <=> Uracil [cytosol]

106. t_Uridine
   Uridine [boundary] <=> Uridine [cytosol]

107. t_Ursin
   Ursin [boundary] <=> Ursin [cytosol]

108. t_Mn2+
   Mn2+ [boundary] <=> Mn2+ [cytosol]

109. t_Fumarate
   Fumarate [boundary] <=> Fumarate [cytosol]

110. t_Oxidized glutathione
   Oxidized glutathione [boundary] <=> Oxidized glutathione [cytosol]

111. t_Adenine
   Adenine [boundary] <=> Adenine [cytosol]

112. t_Nicotinamide
   Nicotinamide [boundary] <=> Nicotinamide [cytosol]

113. t_4-Hydroxybenzoate
   4-Hydroxybenzoate [boundary] <=> 4-Hydroxybenzoate [cytosol]

114. t_Co2+
   Co2+ [boundary] <=> Co2+ [cytosol]

115. t_D-Glutamate
   D-Glutamate [boundary] <=> D-Glutamate [cytosol]

116. t_Nitrate
   Nitrate [boundary] <=> Nitrate [cytosol]

117. t_Chorismate
   Chorismate [boundary] <=> Chorismate [cytosol]

118. t_Folate
   Folate [boundary] <=> Folate [cytosol]

119. t_N-Acetyl-D-mannosamine
   N-Acetyl-D-mannosamine [boundary] <=> N-Acetyl-D-mannosamine [cytosol]

120. t_Siroheme
   Siroheme [boundary] <=> Siroheme [cytosol]

121. t_Selenate
   Selenate [boundary] <=> Selenate [cytosol]

122. t_Menaquinone 7
   Menaquinone 7 [boundary] <=> Menaquinone 7 [cytosol]

123. NADH dehydrogenase (menaquinone-7 & 4 protons) (rxn13727), EC 1.6.5.3
   NADH [cytosol] + 5 H+ [cytosol] + Menaquinone 7 [cytosol] => NAD [cytosol] + mql7 [cytosol] + 4 H+ [extracellularC]

124. NADH dehydrogenase (Menaquinone 7 & 2 protons) (rxn12665)
   NADH [cytosol] + 3 H+ [cytosol] + Menaquinone 7 [cytosol] => NAD [cytosol] + mql7 [cytosol] + 2 H+ [extracellularC]

125. t_2-Demethylmenaquinone 8
   2-Demethylmenaquinone 8 [boundary] <=> 2-Demethylmenaquinone 8 [cytosol]

126. NADH dehydrogenase (demethylmenaquinone-8 & 3 protons) (periplasm) (rxn08974), EC 1.6.5.3
   NADH [cytosol] + 2-Demethylmenaquinone 8 [cytosol] + H+ [extracellularC] => NAD [cytosol] + 2-Demethylmenaquinol 8 [cytosol]

127. NADH dehydrogenase (demethylmenaquinone-8 & 2.8 protons) (rxn10124), EC 1.6.5.3
   NADH [cytosol] + 3.8 H+ [cytosol] + 2-Demethylmenaquinone 8 [cytosol] => NAD [cytosol] + 2-Demethylmenaquinol 8 [cytosol] + 2.8 H+ [extracellularC]

128. t_Menaquinone 8
   Menaquinone 8 [boundary] <=> Menaquinone 8 [cytosol]

129. NADH dehydrogenase (menaquinone-8 & 3 protons) (periplasm) (rxn08973), EC 1.6.5.3
   NADH [cytosol] + 4 H+ [cytosol] + Menaquinone 8 [cytosol] => NAD [cytosol] + Menaquinol 8 [cytosol] + 3 H+ [extracellularC]

130. NADH dehydrogenase (menaquinone-8 & 2 protons) (rxn10123), EC 1.6.5.3
   NADH [cytosol] + 3 H+ [cytosol] + Menaquinone 8 [cytosol] => NAD [cytosol] + Menaquinol 8 [cytosol] + 2 H+ [extracellularC]

131. t_Ubiquinone-8
   Ubiquinone-8 [boundary] <=> Ubiquinone-8 [cytosol]

132. t_2-Oxobutyrate
   2-Oxobutyrate [boundary] <=> 2-Oxobutyrate [cytosol]

133. t_3MOP
   3MOP [boundary] <=> 3MOP [cytosol]

134. t_ABEE
   ABEE [boundary] <=> ABEE [cytosol]

135. t_Neu5Ac
   Neu5Ac [boundary] <=> Neu5Ac [cytosol]

136. t_Glycerol-3-phosphate
   Glycerol-3-phosphate [boundary] <=> Glycerol-3-phosphate [cytosol]

137. t_H+
   H+ [boundary] <=> H+ [cytosol]

138. t_indol
   indol [boundary] <=> indol [cytosol]

139. t_Nicotinamide ribonucleotide
   Nicotinamide ribonucleotide [boundary] <=> Nicotinamide ribonucleotide [cytosol]

140. t_PAN
   PAN [boundary] <=> PAN [cytosol]

141. t_Pyridoxal phosphate
   Pyridoxal phosphate [boundary] <=> Pyridoxal phosphate [cytosol]

142. t_Zn2+
   Zn2+ [boundary] <=> Zn2+ [cytosol]

143. t_1,2-Diacyl-sn-glycerol dioctadecanoyl
   1,2-Diacyl-sn-glycerol dioctadecanoyl [boundary] <=> 1,2-Diacyl-sn-glycerol dioctadecanoyl [cytosol]

144. t_meso-2,6-Diaminopimelate
   meso-2,6-Diaminopimelate [boundary] <=> meso-2,6-Diaminopimelate [cytosol]

145. t_L-Serine
   L-Serine [boundary] <=> L-Serine [cytosol]

146. t_D-Fructose
   D-Fructose [boundary] <=> D-Fructose [cytosol]

147. t_D-Mannose
   D-Mannose [boundary] <=> D-Mannose [cytosol]

148. t_D-Mannitol
   D-Mannitol [boundary] <=> D-Mannitol [cytosol]

149. t_L-Rhamnose
   L-Rhamnose [boundary] <=> L-Rhamnose [cytosol]

150. t_beta D-Galactose
   beta D-Galactose [boundary] <=> beta D-Galactose [cytosol]

151. t_L-Fucose
   L-Fucose [boundary] <=> L-Fucose [cytosol]

152. t_Arabinan
   Arabinan [boundary] <=> Arabinan [cytosol]

153. t_Starch
   Starch [boundary] <=> Starch [cytosol]

154. t_octanoate
   octanoate [boundary] <=> octanoate [cytosol]

155. t_Melibiose
   Melibiose [boundary] <=> Melibiose [cytosol]

156. t_Linolenate
   Linolenate [boundary] <=> Linolenate [cytosol]

157. t_Amylose
   Amylose [boundary] <=> Amylose [cytosol]

158. t_Linoleate
   Linoleate [boundary] <=> Linoleate [cytosol]

159. t_Raffinose_Melitose
   Melitose [boundary] <=> Melitose [cytosol]

160. t_Isovaleric_acid
   Isovaleric acid [boundary] <=> Isovaleric acid [cytosol]

161. t_H2O2
   H2O2 [boundary] <=> H2O2 [cytosol]

162. t_Nitric_oxide
   NO [boundary] <=> NO [cytosol]

163. NADH dehydrogenase (ubiquinone-8 & 3 protons) (periplasm) (rxn08972), EC 1.6.5.3
   NADH [cytosol] + 4 H+ [cytosol] + Ubiquinone-8 [cytosol] => NAD [cytosol] + Ubiquinol-8 [cytosol] + 3 H+ [extracellularC]

164. NADH:ubiquinone oxidoreductase (rxn06111), EC 1.6.5.3, 1.6.99.3
   QH2 [cytosol] => Q [cytosol] + 2 H+ [extracellularC]

165. NADH dehydrogenase (ubiquinone-8 & 4 protons) (rxn13726), EC 1.6.5.3
   NADH [cytosol] + 5 H+ [cytosol] + Ubiquinone-8 [cytosol] => NAD [cytosol] + Ubiquinol-8 [cytosol] + 4 H+ [extracellularC]

166. NADH dehydrogenase (methylmenaquinone-7 & 4 protons) (rxn13729), EC 1.6.5.3
   NADH [cytosol] + 5 H+ [cytosol] + methylmenaquinone 7 [cytosol] => NAD [cytosol] + methymenaquinol 7 [cytosol] + 4 H+ [extracellularC]

167. NADH dehydrogenase (ubiquinone-8 & 3.5 protons) (rxn10122), EC 1.6.5.3
   NADH [cytosol] + 4.5 H+ [cytosol] + Ubiquinone-8 [cytosol] => NAD [cytosol] + Ubiquinol-8 [cytosol] + 3.5 H+ [extracellularC]

168. t_Sulfite
   Sulfite [boundary] <=> Sulfite [cytosol]